Lactobacillus rhamnosus strain Pen (Tjmoutinho/Lactobacillus): Pyrimidine metabolism
Organism: Lacticaseibacillus rhamnosus
45 reactions and 38 genes.
The model file names no subsystems; reactions are grouped by the subsystem or pathway that their identifiers have in BiGG, VMH, KEGG or MetaCyc, so a group may be only a fragment of its pathway.

1. ATP:CMP phosphotransferase, EC 2.7.4.14, 2.7.4.25
   ATP + CMP + H+ <-> ADP + CDP  (cytosol)
   Genes: 47715_._277_._peg_._1753

2. 2'-Deoxycytidine diphosphate:oxidized-thioredoxin 2'-oxidoreductase, EC 1.17.4.1
   CDP + trdrd -> H2O + dCDP + trdox  (cytosol)
   Genes: 47715_._277_._peg_._1664 and 47715_._277_._peg_._1665 and 47715_._277_._peg_._2422

3. ATP:dCDP phosphotransferase, EC 2.7.4.6
   ATP + dCDP <-> ADP + dCTP  (cytosol)
   Genes: 47715_._277_._peg_._2432

4. dCTP aminohydrolase (dUMP-forming), EC 3.5.4.30
   2 H2O + dCTP <-> PPi + NH3 + H+ + dUMP  (cytosol)
   Genes: 47715_._277_._peg_._1616

5. ATP:deoxyuridine 5'-phosphotransferase, EC 2.7.1.21
   ATP + Deoxyuridine <-> ADP + H+ + dUMP  (cytosol)
   Genes: 47715_._277_._peg_._1988

6. ATP:dUMP phosphotransferase, EC 2.7.4.4, 2.7.4.9
   ATP + H+ + dUMP <-> ADP + dUDP  (cytosol)
   Genes: 47715_._277_._peg_._1496

7. ATP:dUDP phosphotransferase, EC 2.7.4.6
   ATP + dUDP <-> ADP + dUTP  (cytosol)
   Genes: 47715_._277_._peg_._2432

8. dUTP nucleotidohydrolase, EC 3.6.1.19, 3.6.1.23
   H2O + dUTP -> PPi + 2 H+ + dUMP  (cytosol)
   Genes: 47715_._277_._peg_._793 or 47715_._277_._peg_._2246

9. 5,10-Methylenetetrahydrofolate:dUMP C-methyltransferase, EC 2.1.1.45
   5-10-Methylenetetrahydrofolate + dUMP -> dTMP + Dihydrofolate  (cytosol)
   Genes: 47715_._277_._peg_._1744

10. ATP:thymidine 5'-phosphotransferase, EC 2.7.1.21
   ATP + Thymidine <-> ADP + H+ + dTMP  (cytosol)
   Genes: 47715_._277_._peg_._1988

11. ATP:dTMP phosphotransferase, EC 2.7.4.12, 2.7.4.13, 2.7.4.9
   ATP + H+ + dTMP <-> ADP + dTDP  (cytosol)
   Genes: 47715_._277_._peg_._878

12. ATP:dTDP phosphotransferase, EC 2.7.4.6
   ATP + dTDP <-> ADP + TTP  (cytosol)
   Genes: 47715_._277_._peg_._2432

13. ATP:dCMP phosphotransferase, EC 2.7.4.14, 2.7.4.25
   ATP + H+ + dCMP <-> ADP + dCDP  (cytosol)
   Genes: 47715_._277_._peg_._1753

14. NADPH:oxidized-thioredoxin oxidoreductase, EC 1.6.4.5, 1.8.1.9
   NADPH + H+ + trdox <-> NADP + trdrd  (cytosol)
   Genes: 47715_._277_._peg_._2197 or 47715_._277_._peg_._2351

15. 2'-Deoxyuridine 5'-triphosphate:oxydized-thioredoxin 2'-oxidoreductase, EC 1.17.4.2
   CTP + trdrd -> H2O + dCTP + trdox  (cytosol)
   Genes: 47715_._277_._peg_._33

16. 2'-Deoxyuridine 5'-triphosphate:oxydized-thioredoxin 2'-oxidoreductase, EC 1.17.4.2
   UTP + trdrd -> H2O + dUTP + trdox  (cytosol)
   Genes: 47715_._277_._peg_._33

17. 2'-Deoxyuridine 5'-diphosphate:oxidized-thioredoxin 2'-oxidoreductase, EC 1.17.4.1
   UDP + trdrd -> H2O + dUDP + trdox  (cytosol)
   Genes: 47715_._277_._peg_._1664 and 47715_._277_._peg_._1665 and 47715_._277_._peg_._2422

18. ATP:CDP phosphotransferase, EC 2.7.4.6
   ATP + CDP <-> ADP + CTP  (cytosol)
   Genes: 47715_._277_._peg_._2432

19. UTP:ammonia ligase(ADP-forming), EC 6.3.4.2
   ATP + NH3 + UTP <-> ADP + Phosphate + CTP + 2 H+  (cytosol)
   Genes: 47715_._277_._peg_._555 or 47715_._277_._peg_._284

20. dCMP aminohydrolase, EC 3.5.4.12
   H2O + H+ + dCMP -> NH3 + dUMP  (cytosol)
   Genes: 47715_._277_._peg_._1653

21. (S)-Dihydroorotate amidohydrolase, EC 3.5.2.3
   H2O + S-Dihydroorotate <-> H+ + N-Carbamoyl-L-aspartate  (cytosol)
   Genes: 47715_._277_._peg_._1680

22. ITP:cytidine 5'-phosphotransferase, EC 2.7.1.48
   ITP + Cytidine <-> CMP + H+ + IDP  (cytosol)
   Genes: 47715_._277_._peg_._1753

23. ITP:uridine 5'-phosphotransferase, EC 2.7.1.48
   ITP + Uridine <-> H+ + IDP + UMP  (cytosol)
   Genes: 47715_._277_._peg_._1457

24. GTP:uridine 5'-phosphotransferase, EC 2.7.1.48
   GTP + Uridine <-> GDP + H+ + UMP  (cytosol)
   Genes: 47715_._277_._peg_._1457

25. ATP:UMP phosphotransferase, EC 2.7.4.14, 2.7.4.22, 2.7.4.4
   ATP + H+ + UMP <-> ADP + UDP  (cytosol)
   Genes: 47715_._277_._peg_._636 or 47715_._277_._peg_._1496

26. ATP:uridine 5'-phosphotransferase, EC 2.7.1.48
   ATP + Uridine <-> ADP + H+ + UMP  (cytosol)
   Genes: 47715_._277_._peg_._1457

27. GTP:cytidine 5'-phosphotransferase, EC 2.7.1.-, 2.7.1.48
   GTP + Cytidine <-> GDP + CMP + H+  (cytosol)
   Genes: 47715_._277_._peg_._1457

28. 2',3'-Cyclic CMP 3'-nucleotidohydrolase, EC 3.1.4.16
   H2O + 2',3'-Cyclic CMP -> H+ + 3'-CMP  (cytosol)
   Genes: 47715_._277_._peg_._1771

29. 2',3'-Cyclic UMP 3'-nucleotidohydrolase, EC 3.1.4.16
   H2O + 2',3'-Cyclic UMP -> H+ + 3'-UMP  (cytosol)
   Genes: 47715_._277_._peg_._1771

30. hydrogen-carbonate:L-glutamine amido-ligase (ADP-forming, carbamate-phosphorylating), EC 6.3.5.5
   H2O + 2 ATP + L-Glutamine + H2CO3 -> 2 ADP + Phosphate + L-Glutamate + 2 H+ + Carbamoylphosphate  (cytosol)
   Genes: 47715_._277_._peg_._1681 and 47715_._277_._peg_._1682

31. Carbamoyl-phosphate:L-aspartate carbamoyltransferase, EC 2.1.3.2
   L-Aspartate + Carbamoylphosphate -> Phosphate + H+ + N-Carbamoyl-L-aspartate  (cytosol)
   Genes: 47715_._277_._peg_._1679

32. ATP:cytidine 5'-phosphotransferase, EC 2.7.1.-, 2.7.1.213, 2.7.1.48
   ATP + Cytidine <-> ADP + CMP + H+  (cytosol)
   Genes: 47715_._277_._peg_._1457

33. Deoxycytidine aminohydrolase, EC 3.5.4.14, 3.5.4.5
   H2O + H+ + Deoxycytidine -> NH3 + Deoxyuridine  (cytosol)
   Genes: 47715_._277_._peg_._1616 or 47715_._277_._peg_._1487

34. deoxyuridine:orthophosphate 2-deoxy-D-ribosyltransferase, EC 2.4.2.1, 2.4.2.23, 2.4.2.3
   Phosphate + Deoxyuridine <-> Uracil + deoxyribose-1-phosphate  (cytosol)
   Genes: 47715_._277_._peg_._2815 or 47715_._277_._peg_._930

35. uracil hydro-lyase (adding D-ribose 5-phosphate;pseudouridine-5'-phosphate-forming), EC 3.2.-.-, 4.2.1.70
   Uracil + ribose-5-phosphate -> H2O + Pseudouridine 5'-phosphate  (cytosol)
   Genes: 47715_._277_._peg_._1676 and 47715_._277_._peg_._1759 and 47715_._277_._peg_._2264

36. UMP:diphosphate phospho-alpha-D-ribosyltransferase, EC 2.4.2.9
   Uracil + PRPP -> PPi + H+ + UMP  (cytosol)
   Genes: 47715_._277_._peg_._1677 and 47715_._277_._peg_._1981

37. Uridine:phosphate alpha-D-ribosyltransferase, EC 2.4.2.2, 2.4.2.3
   Phosphate + Uridine <-> Uracil + Ribose 1-phosphate  (cytosol)
   Genes: 47715_._277_._peg_._930 or 47715_._277_._peg_._769

38. Cytidine:orthophosphate alpha-D-ribosyltransferase, EC 2.4.2.2
   Phosphate + Cytidine <-> Cytosine + Ribose 1-phosphate  (cytosol)
   Genes: 47715_._277_._peg_._930

39. (S)-dihydroorotate:fumarate oxidoreductase, EC 1.3.3.1, 1.3.98.1
   O2 + S-Dihydroorotate -> H2O2 + Orotate  (cytosol)
   Genes: 47715_._277_._peg_._1379

40. Orotidine-5'-phosphate:diphosphate phospho-alpha-D-ribosyl-transferase, EC 2.4.2.10
   PRPP + Orotate -> PPi + H+ + Orotidylic acid  (cytosol)
   Genes: 47715_._277_._peg_._1685 or 47715_._277_._peg_._1359

41. orotidine-5'-phosphate carboxy-lyase (UMP-forming), EC 4.1.1.23
   H+ + Orotidylic acid -> CO2 + UMP  (cytosol)
   Genes: 47715_._277_._peg_._1684

42. Cytidine aminohydrolase, EC 3.5.4.5
   H2O + H+ + Cytidine -> NH3 + Uridine  (cytosol)
   Genes: 47715_._277_._peg_._1616 or 47715_._277_._peg_._1487

43. ATP:UDP phosphotransferase, EC 2.7.4.6
   ATP + UDP <-> ADP + UTP  (cytosol)
   Genes: 47715_._277_._peg_._2432

44. UTP:L-glutamine amido-ligase (ADP-forming), EC 6.3.4.2
   H2O + ATP + L-Glutamine + UTP -> ADP + Phosphate + L-Glutamate + CTP + 2 H+  (cytosol)
   Genes: 47715_._277_._peg_._555 or 47715_._277_._peg_._284

45. UTP:cytidine 5'-phosphotransferase, EC 2.7.1.48
   UTP + Cytidine <-> UDP + CMP + H+  (cytosol)
   Genes: 47715_._277_._peg_._1457